Pathway: Metabolic pathways - Pelagerythrobacter marensis (part 5 of 7)
KEGG pathway amx01100
Organism: Pelagerythrobacter marensis (Prokaryotes > Bacteria > Alphaproteobacteria > Pelagerythrobacter)
The steps and any description are KEGG's general ones. This genome's genes are matched to them by orthology.

UDP-MurNAc biosynthesis, anhMurNAc => UDP-MurNAc (module M00996, partly present):
1) 1,6-Anhydro-N-acetyl-beta-muramate <=> N-Acetylmuramic acid 6-phosphate. Reaction R12755. No gene is listed for this step.
2) N-Acetylmuramic acid 6-phosphate <=> N-Acetylmuramate. Reaction R11785. No gene is listed for this step.
3) N-Acetylmuramate <=> N-Acetylmuramic acid alpha-1-phosphate. N-Acetylmuramate + ATP <=> N-Acetylmuramic acid alpha-1-phosphate + ADP (R11024, EC 2.7.1.221). Catalysed by N-acetylmuramate 1-kinase: AM2010_1078.
4) N-Acetylmuramic acid alpha-1-phosphate <=> UDP-N-acetylmuramate. N-Acetylmuramic acid alpha-1-phosphate + UTP <=> UDP-N-acetylmuramate + Diphosphate (R11025, EC 2.7.7.99). Catalysed by N-acetyl-alpha-D-muramate 1-phosphate uridylyltransferase: AM2010_1077.

Further reactions:
- 3-Oxopropanoate <=> 3-Hydroxypropanoate. 3-Hydroxypropanoate + NADP+ <=> 3-Oxopropanoate + NADPH + H+ (R09289, EC 1.1.1.-). Catalysed by 3-hydroxypropanoate dehydrogenase: AM2010_1521.
- 3-Hydroxypropionyl-CoA <=> Propenoyl-CoA. 3-Hydroxypropionyl-CoA <=> Propenoyl-CoA + H2O (R03045, EC 4.2.1.17). Catalysed by enoyl-CoA hydratase: AM2010_2559.
- 2-Hydroxy-2,4-pentadienoate <=> 4-Hydroxy-2-oxopentanoate. 2-Hydroxy-2,4-pentadienoate + H2O <=> 4-Hydroxy-2-oxopentanoate (R02601, EC 4.2.1.80). Catalysed by 2-keto-4-pentenoate hydratase: AM2010_2527.
- Acetoacetyl-CoA <=> (R)-3-Hydroxybutanoyl-CoA. (R)-3-Hydroxybutanoyl-CoA + NADP+ <=> Acetoacetyl-CoA + NADPH + H+ (R01977, EC 1.1.1.36). Catalysed by acetoacetyl-CoA reductase: AM2010_2335.
- (2S)-Ethylmalonyl-CoA <=> (2R)-Ethylmalonyl-CoA (R09979, EC 5.1.99.1). Catalysed by methylmalonyl-CoA/ethylmalonyl-CoA epimerase: AM2010_1008.
- 2-Oxoglutarate <=> L-Glutamate. L-Glutamate + NADP+ + H2O <=> 2-Oxoglutarate + Ammonia + NADPH + H+ (R00248, EC 1.4.1.13). Catalysed by glutamate synthase (NADPH) large chain: AM2010_2645; glutamate synthase (NADPH) small chain: AM2010_2646.
- 5'-Methylthioadenosine <=> S-Methyl-5-thio-D-ribose 1-phosphate. 5'-Methylthioadenosine + Orthophosphate <=> Adenine + S-Methyl-5-thio-D-ribose 1-phosphate (R01402, EC 2.4.2.28). Catalysed by purine-nucleoside/S-methyl-5'-thioadenosine phosphorylase / adenosine deaminase: AM2010_2128.
- 4-Methylthio-2-oxobutanoic acid <=> L-Methionine. 4-Methylthio-2-oxobutanoic acid + L-Glutamate <=> L-Methionine + 2-Oxoglutarate (R07396, EC 2.6.1.57). Catalysed by aromatic-amino-acid transaminase: AM2010_1845.
- Dolichyl phosphate D-mannose + [Protein]-L-serine <=> (Man)1 (Ser/Thr)1. Dolichyl phosphate D-mannose + [Protein]-L-serine <=> Dolichyl phosphate + G13027 (R07620, EC 2.4.1.109). Catalysed by dolichyl-phosphate-mannose-protein mannosyltransferase: AM2010_487.
- 5-Oxopentanoate <=> Glutarate. 5-Oxopentanoate + NAD+ + H2O <=> Glutarate + NADH + H+ (R02401, EC 1.2.1.20). Catalysed by succinate-semialdehyde dehydrogenase / glutarate-semialdehyde dehydrogenase: AM2010_1861, AM2010_2606.
- Glutaryl-CoA <=> Crotonoyl-CoA. Glutaryl-CoA + Electron-transferring flavoprotein <=> Crotonoyl-CoA + Reduced electron-transferring flavoprotein + CO2 (R02488, EC 1.3.8.6). Catalysed by glutaryl-CoA dehydrogenase: AM2010_1810, AM2010_1865, AM2010_2423.
- 1,4-Dihydroxy-2-naphthoyl-CoA <=> 1,4-Dihydroxy-2-naphthoate. 1,4-Dihydroxy-2-naphthoyl-CoA + H2O <=> 1,4-Dihydroxy-2-naphthoate + CoA (R07262, EC 3.1.2.28). Catalysed by 1,4-dihydroxy-2-naphthoyl-CoA hydrolase: AM2010_164.
- Hydrogenobyrinate a,c diamide <=> Cob(II)yrinate a,c diamide. Hydrogenobyrinate a,c diamide + Cobalt ion + ATP + H2O <=> Cob(II)yrinate a,c diamide + Orthophosphate + ADP + H+ (R05227, EC 6.6.1.2). Catalysed by cobaltochelatase CobS: AM2010_612; cobaltochelatase CobT: AM2010_1492.
- Hydroxypyruvate <=> D-Glycerate. D-Glycerate + NAD+ <=> Hydroxypyruvate + NADH + H+ (R01388, EC 1.1.1.26). Catalysed by glyoxylate reductase: AM2010_1314.
- 2-Phosphoglycolate <=> Glycolate. 2-Phosphoglycolate + H2O <=> Glycolate + Orthophosphate (R01334, EC 3.1.3.18). Catalysed by phosphoglycolate phosphatase: AM2010_1510, AM2010_358.
- 1-Deoxy-D-xylulose 5-phosphate + Iminoglycine + Thiocarboxy-[sulfur-carrier protein] <=> 2-[(2R,5Z)-2-Carboxy-4-methylthiazol-5(2H)-ylidene]ethyl phosphate. 1-Deoxy-D-xylulose 5-phosphate + Iminoglycine + Thiocarboxy-[sulfur-carrier protein] <=> 2-[(2R,5Z)-2-Carboxy-4-methylthiazol-5(2H)-ylidene]ethyl phosphate + Sulfur-carrier protein + 2 H2O (R10247, EC 2.8.1.10). Catalysed by thiazole synthase: AM2010_2364.
- Demethylmenaquinol <=> Menaquinol. Demethylmenaquinol + S-Adenosyl-L-methionine <=> Menaquinol + S-Adenosyl-L-homocysteine (R09736, EC 2.1.1.163). Catalysed by demethylmenaquinone methyltransferase / 2-methoxy-6-polyprenyl-1,4-benzoquinol methylase: AM2010_2699.
- Cob(II)yrinate a,c diamide <=> Adenosyl cobyrinate a,c diamide. 2 ATP + 2 Cob(II)yrinate a,c diamide + [Reduced NADPH---hemoprotein reductase] <=> 2 Triphosphate + 2 Adenosyl cobyrinate a,c diamide + [Oxidized NADPH---hemoprotein reductase] (R12184, EC 2.5.1.17). Catalysed by cob(I)alamin adenosyltransferase: AM2010_2027.
- trans-Cinnamate <=> cis-3-(3-Carboxyethenyl)-3,5-cyclohexadiene-1,2-diol. trans-Cinnamate + Oxygen + NADH + H+ <=> cis-3-(3-Carboxyethenyl)-3,5-cyclohexadiene-1,2-diol + NAD+ (R06783, EC 1.14.12.19). Catalysed by 3-phenylpropionate/trans-cinnamate dioxygenase ferredoxin reductase component: AM2010_2358.
- 2-(1,2-Epoxy-1,2-dihydrophenyl)acetyl-CoA <=> 2-Oxepin-2(3H)-ylideneacetyl-CoA (R09837, EC 5.3.3.18). Catalysed by 2-(1,2-epoxy-1,2-dihydrophenyl)acetyl-CoA isomerase: AM2010_1007.
- 3-Oxo-5,6-dehydrosuberyl-CoA <=> 5-Carboxy-2-pentenoyl-CoA. 3-Oxo-5,6-dehydrosuberyl-CoA + CoA <=> 5-Carboxy-2-pentenoyl-CoA + Acetyl-CoA (R09839, EC 2.3.1.223). Catalysed by 2-(1,2-epoxy-1,2-dihydrophenyl)acetyl-CoA isomerase: AM2010_1007.
- 5-Carboxy-2-pentenoyl-CoA <=> (3S)-3-Hydroxyadipyl-CoA. 5-Carboxy-2-pentenoyl-CoA + H2O <=> (3S)-3-Hydroxyadipyl-CoA (R06942, EC 4.2.1.17). Catalysed by enoyl-CoA hydratase: AM2010_2559.
- (3S)-3-Hydroxyadipyl-CoA <=> 3-Oxoadipyl-CoA. (3S)-3-Hydroxyadipyl-CoA + NAD+ <=> 3-Oxoadipyl-CoA + NADH + H+ (R06941, EC 1.1.1.157). Catalysed by 3-hydroxybutyryl-CoA dehydrogenase: AM2010_2026.
- Coproporphyrin III <=> Fe-coproporphyrin III. Fe-coproporphyrin III + 2 H+ <=> Coproporphyrin III + Fe2+ (R11329, EC 4.99.1.9). Catalysed by protoporphyrin/coproporphyrin ferrochelatase: AM2010_2617.
- (2S,3R)-3-Hydroxybutane-1,2,3-tricarboxylate <=> Succinate. (2S,3R)-3-Hydroxybutane-1,2,3-tricarboxylate <=> Pyruvate + Succinate (R00409, EC 4.1.3.30). Catalysed by isocitrate/methylisocitrate lyase: AM2010_1036.
- 3-Methoxy-4-hydroxy-5-polyprenylbenzoate <=> 2-Polyprenyl-6-methoxyphenol. 3-Methoxy-4-hydroxy-5-polyprenylbenzoate <=> 2-Polyprenyl-6-methoxyphenol + CO2 (R08772, EC 4.1.1.130). Catalysed by 4-hydroxy-3-methoxy-5-polyprenylbenzoate decarboxylase: AM2010_807.
- Glycine <=> 5-Aminolevulinate. Succinyl-CoA + Glycine <=> 5-Aminolevulinate + CoA + CO2 (R00830, EC 2.3.1.37). Catalysed by 5-aminolevulinate synthase: AM2010_1025.
- Anthraniloyl-CoA <=> 2-Methylquinolin-4-ol. Anthraniloyl-CoA + 2 Malonyl-CoA <=> 2-Methylquinolin-4-ol + 3 CO2 + 3 CoA (R12049, EC 2.3.1.-). Catalysed by acyl carrier protein: AM2010_1343, AM2010_2045, AM2010_768.
- Indoleglycerol phosphate <=> Indole. Indoleglycerol phosphate <=> Indole + D-Glyceraldehyde 3-phosphate (R02340, EC 4.2.1.20). Catalysed by tryptophan synthase alpha chain: AM2010_1207; tryptophan synthase beta chain: AM2010_1206.
- Acetate <=> Acetyl-CoA. ATP + Acetate + CoA <=> AMP + Diphosphate + Acetyl-CoA (R00235, EC 6.2.1.1). Catalysed by acetyl-CoA synthetase: AM2010_859.
- D-Glucose 1-phosphate <=> UDP-glucose. UTP + D-Glucose 1-phosphate <=> Diphosphate + UDP-glucose (R00289, EC 2.7.7.9). Catalysed by UTP--glucose-1-phosphate uridylyltransferase: AM2010_2340.
- 5,10-Methylenetetrahydrofolate <=> 5-Methyltetrahydrofolate. 5-Methyltetrahydrofolate + NAD+ <=> 5,10-Methylenetetrahydrofolate + NADH + H+ (R07168, EC 1.5.1.54). Catalysed by methylenetetrahydrofolate reductase (NADH): AM2010_2547.
- UDP-N-acetyl-alpha-D-glucosamine <=> UDP-2-acetamido-4-dehydro-2,6-dideoxyglucose. UDP-N-acetyl-alpha-D-glucosamine <=> UDP-2-acetamido-4-dehydro-2,6-dideoxyglucose + H2O (R10266, EC 4.2.1.135). Catalysed by UDP-N-acetylglucosamine 4,6-dehydratase: AM2010_2189.
- L-Threonine <=> 2-Oxobutanoate. L-Threonine <=> 2-Oxobutanoate + Ammonia (R00996, EC 4.3.1.19). Catalysed by threonine dehydratase: AM2010_404, AM2010_783.
- Ammonia <=> L-Glutamine. ATP + L-Glutamate + Ammonia <=> ADP + Orthophosphate + L-Glutamine (R00253, EC 6.3.1.2). Catalysed by glutamine synthetase: AM2010_409.
- (2R)-3-Sulfolactate <=> 3-Sulfopyruvate. (2R)-3-Sulfolactate + NAD+ <=> 3-Sulfopyruvate + NADH + H+ (R07136, EC 1.1.1.37). Catalysed by malate dehydrogenase: AM2010_541.
- 3-Oxopropanoate <=> Acetyl-CoA. 3-Oxopropanoate + CoA + NAD+ <=> Acetyl-CoA + CO2 + NADH + H+ (R00705, EC 1.2.1.18, 1.2.1.27). Catalysed by malonate-semialdehyde dehydrogenase (acetylating) / methylmalonate-semialdehyde dehydrogenase: AM2010_2564.
- 3-Oxopropanoate <=> Acetyl-CoA. 3-Oxopropanoate + CoA + NADP+ <=> Acetyl-CoA + CO2 + NADPH + H+ (R00706, EC 1.2.1.18). Catalysed by malonate-semialdehyde dehydrogenase (acetylating) / methylmalonate-semialdehyde dehydrogenase: AM2010_2564.
- Acetoacetate <=> (R)-3-Hydroxybutanoate. (R)-3-Hydroxybutanoate + NAD+ <=> Acetoacetate + NADH + H+ (R01361, EC 1.1.1.30). Catalysed by 3-hydroxybutyrate dehydrogenase: AM2010_570.
- L-Serine <=> Pyruvate. L-Serine <=> Pyruvate + Ammonia (R00220, EC 4.3.1.17, 4.3.1.19). Catalysed by L-serine dehydratase: AM2010_2499; threonine dehydratase: AM2010_404, AM2010_783.
- 8-Amino-7-(carboxyamino)nonanoate <=> Dethiobiotin. 8-Amino-7-(carboxyamino)nonanoate + ATP <=> Dethiobiotin + ADP + Orthophosphate (R12934, EC 6.3.3.3). Catalysed by dethiobiotin synthetase: AM2010_2525.
- L-Histidine <=> Hercynine. L-Histidine + 3 S-Adenosyl-L-methionine + H+ <=> Hercynine + 3 S-Adenosyl-L-homocysteine (R01169, EC 2.1.1.44). Catalysed by L-histidine Nalpha-methyltransferase: AM2010_463.
- 1D-myo-Inositol 3-phosphate <=> myo-Inositol. 1D-myo-Inositol 3-phosphate + H2O <=> myo-Inositol + Orthophosphate (R01187, EC 3.1.3.25). Catalysed by myo-inositol-1(or 4)-monophosphatase: AM2010_1041, AM2010_2156.
- UDP-alpha-D-galactose <=> UDP-glucose. UDP-glucose <=> UDP-alpha-D-galactose (R00291, EC 5.1.3.2). Catalysed by UDP-glucose 4-epimerase: AM2010_2492, AM2010_2655.
- 1-Acyl-sn-glycerol 3-phosphate <=> Phosphatidate. Phosphatidate + CoA <=> 1-Acyl-sn-glycerol 3-phosphate + Acyl-CoA (R02241, EC 2.3.1.51). Catalysed by 1-acyl-sn-glycerol-3-phosphate acyltransferase: AM2010_2594.
- (S)-1-Pyrroline-5-carboxylate <=> L-Proline. L-Proline + NAD+ <=> (S)-1-Pyrroline-5-carboxylate + NADH + H+ (R01248, EC 1.5.1.2). Catalysed by pyrroline-5-carboxylate reductase: AM2010_1411.
- 4-Amino-5-hydroxymethyl-2-methylpyrimidine diphosphate + 4-Methyl-5-(2-phosphooxyethyl)thiazole <=> Thiamin monophosphate. 4-Amino-5-hydroxymethyl-2-methylpyrimidine diphosphate + 4-Methyl-5-(2-phosphooxyethyl)thiazole <=> Diphosphate + Thiamin monophosphate (R03223, EC 2.5.1.3). Catalysed by thiamine-phosphate pyrophosphorylase: AM2010_1046.
- 3-(Methylthio)propanoyl-CoA <=> 3-(Methylthio)acryloyl-CoA. 3-(Methylthio)propanoyl-CoA + Acceptor <=> 3-(Methylthio)acryloyl-CoA + Reduced acceptor (R11130, EC 1.3.99.41). Catalysed by 3-(methylsulfanyl)propanoyl-CoA dehydrogenase: AM2010_2229, AM2010_870.
- Canthaxanthin <=> Phoenicoxanthin. Canthaxanthin + 2 Reduced ferredoxin + H+ + Oxygen <=> Phoenicoxanthin + 2 Oxidized ferredoxin + H2O (R07568, EC 1.14.15.24). Catalysed by beta-carotene 3-hydroxylase: AM2010_1583.
- Phoenicoxanthin <=> Astaxanthin. Phoenicoxanthin + 2 Reduced ferredoxin + H+ + Oxygen <=> Astaxanthin + 2 Oxidized ferredoxin + H2O (R07572, EC 1.14.15.24). Catalysed by beta-carotene 3-hydroxylase: AM2010_1583.
- Prephenate <=> 3-(4-Hydroxyphenyl)pyruvate. Prephenate + NAD+ <=> 3-(4-Hydroxyphenyl)pyruvate + CO2 + NADH + H+ (R01728, EC 1.3.1.12). Catalysed by cyclohexadieny/prephenate dehydrogenase: AM2010_2593.
- Succinate semialdehyde <=> Succinate. Succinate semialdehyde + NAD+ + H2O <=> Succinate + NADH + H+ (R00713, EC 1.2.1.16). Catalysed by succinate-semialdehyde dehydrogenase / glutarate-semialdehyde dehydrogenase: AM2010_1861, AM2010_2606.
- Succinate semialdehyde <=> Succinate. Succinate semialdehyde + NADP+ + H2O <=> Succinate + NADPH + H+ (R00714, EC 1.2.1.16, 1.2.1.79). Catalysed by succinate-semialdehyde dehydrogenase / glutarate-semialdehyde dehydrogenase: AM2010_1861, AM2010_2606.
- L-Arogenate <=> L-Phenylalanine. L-Arogenate <=> L-Phenylalanine + H2O + CO2 (R00691, EC 4.2.1.51). Catalysed by prephenate dehydratase: AM2010_17.
- L-Ornithine <=> Putrescine. L-Ornithine <=> Putrescine + CO2 (R00670, EC 4.1.1.17). Catalysed by ornithine decarboxylase: AM2010_787.
- D-Arginine <=> 5-Guanidino-2-oxopentanoate. D-Arginine + Acceptor + H2O <=> 5-Guanidino-2-oxopentanoate + Ammonia + Reduced acceptor (R11018, EC 1.4.99.6). Catalysed by D-arginine dehydrogenase: AM2010_388.
- Hexadecanoic acid <=> Palmitoyl-CoA. ATP + Hexadecanoic acid + CoA <=> AMP + Palmitoyl-CoA + Diphosphate (R01280, EC 6.2.1.3). Catalysed by long-chain-fatty-acid---CoA ligase: AM2010_1652, AM2010_2206, AM2010_2261.
- Ubiquinone + NADH + H+ => Ubiquinol + NAD+. Ubiquinone + NADH + H+ + 4 H+ <=> Ubiquinol + NAD+ + 4 H+ (R11945, EC 7.1.1.2). Catalysed by NADH-quinone oxidoreductase subunit A: AM2010_1309; NADH-quinone oxidoreductase subunit B: AM2010_1308; NADH-quinone oxidoreductase subunit C: AM2010_1307; NADH-quinone oxidoreductase subunit D: AM2010_1306; NADH-quinone oxidoreductase subunit E: AM2010_1305; NADH-quinone oxidoreductase subunit F: AM2010_1303; NADH-quinone oxidoreductase subunit G: AM2010_1302; NADH-quinone oxidoreductase subunit H: AM2010_1300; NADH-quinone oxidoreductase subunit I: AM2010_1299; NADH-quinone oxidoreductase subunit J: AM2010_1298; NADH-quinone oxidoreductase subunit K: AM2010_1297; NADH-quinone oxidoreductase subunit L: AM2010_1296; NADH-quinone oxidoreductase subunit M: AM2010_1295; NADH-quinone oxidoreductase subunit N: AM2010_1294.
- D-Ribose 5-phosphate <=> 5-Phospho-alpha-D-ribose 1-diphosphate. ATP + D-Ribose 5-phosphate <=> AMP + 5-Phospho-alpha-D-ribose 1-diphosphate (R01049, EC 2.7.6.1). Catalysed by ribose-phosphate pyrophosphokinase: AM2010_2097.
- 2-Oxoadipate <=> Glutaryl-CoA. 2-Oxoadipate + CoA + NAD+ <=> Glutaryl-CoA + CO2 + NADH + H+ (R01933, EC 1.2.1.-). Catalysed by dihydrolipoyl dehydrogenase: AM2010_535, AM2010_925; 2-oxoglutarate dehydrogenase E2 component (dihydrolipoamide succinyltransferase): AM2010_537.
- Malonyl-[acyl-carrier protein] + Hexadecanoyl-[acp] <=> 3-Oxostearoyl-[acp]. Hexadecanoyl-[acp] + Malonyl-[acyl-carrier protein] <=> 3-Oxostearoyl-[acp] + Acyl-carrier protein + CO2 (R07762, EC 2.3.1.179). Catalysed by 3-oxoacyl-[acyl-carrier-protein] synthase II: AM2010_769.
- 3-Oxostearoyl-[acp] <=> (3R)-3-Hydroxyoctadecanoyl-[acyl-carrier protein]. 3-Oxostearoyl-[acp] + NADPH + H+ <=> (3R)-3-Hydroxyoctadecanoyl-[acyl-carrier protein] + NADP+ (R07763, EC 1.1.1.100). Catalysed by 3-oxoacyl-[acyl-carrier protein] reductase: AM2010_1141, AM2010_1401, AM2010_1733, AM2010_2136.
- (3R)-3-Hydroxyoctadecanoyl-[acyl-carrier protein] <=> (2E)-Octadecenoyl-[acp]. (3R)-3-Hydroxyoctadecanoyl-[acyl-carrier protein] <=> (2E)-Octadecenoyl-[acp] + H2O (R07764, EC 2.3.1.-, 4.2.1.-). Catalysed by 3-hydroxyacyl-[acyl-carrier-protein] dehydratase: AM2010_740.
- (2E)-Octadecenoyl-[acp] <=> Octadecanoyl-[acyl-carrier protein]. (2E)-Octadecenoyl-[acp] + NADH + H+ <=> Octadecanoyl-[acyl-carrier protein] + NAD+ (R07765, EC 1.3.1.9). Catalysed by enoyl-[acyl-carrier protein] reductase I: AM2010_2176; enoyl-[acyl-carrier protein] reductase II: AM2010_1956.
- Retinol <=> Retinal. Retinol + NAD+ <=> Retinal + NADH + H+ (R02124, EC 1.1.1.1). Catalysed by S-(hydroxymethyl)glutathione dehydrogenase / alcohol dehydrogenase: AM2010_192, AM2010_2605.
- Links beta-Carotene and Zeaxanthin. beta-Carotene + 4 Reduced ferredoxin + 2 H+ + 2 Oxygen <=> Zeaxanthin + 4 Oxidized ferredoxin + 2 H2O (R09747, EC 1.14.15.24). Catalysed by beta-carotene 3-hydroxylase: AM2010_1583.
- CoA <=> Acyl-carrier protein. CoA + Apo-[acyl-carrier protein] <=> Adenosine 3',5'-bisphosphate + Acyl-carrier protein (R01625, EC 2.7.8.7). Catalysed by holo-[acyl-carrier protein] synthase: AM2010_1387.
- Pantetheine 4'-phosphate <=> Dephospho-CoA. Dephospho-CoA + H2O <=> Pantetheine 4'-phosphate + AMP (R03036, EC 3.6.1.9). Catalysed by nucleoside triphosphate diphosphatase: AM2010_958.
- Acetoacetyl-CoA <=> Acetoacetate. Succinyl-CoA + Acetoacetate <=> Succinate + Acetoacetyl-CoA (R00410, EC 2.8.3.5). Catalysed by 3-oxoacid CoA-transferase subunit A: AM2010_1999, AM2010_945; 3-oxoacid CoA-transferase subunit B: AM2010_2001, AM2010_946.
- Acetoacetyl-CoA <=> (S)-3-Hydroxybutanoyl-CoA. (S)-3-Hydroxybutanoyl-CoA + NADP+ <=> Acetoacetyl-CoA + NADPH + H+ (R01976, EC 1.1.1.157). Catalysed by 3-hydroxybutyryl-CoA dehydrogenase: AM2010_2026.
- (R)-3-Hydroxybutanoyl-CoA <=> Poly-beta-hydroxybutyrate. n (R)-3-Hydroxybutanoyl-CoA <=> Poly-beta-hydroxybutyrate + n CoA (R04254, EC 2.3.1.304). Catalysed by poly[(R)-3-hydroxyalkanoate] polymerase subunit PhaC: AM2010_72.
- Poly-beta-hydroxybutyrate <=> (R)-3-((R)-3-Hydroxybutanoyloxy)butanoate. Poly-beta-hydroxybutyrate + H2O <=> Poly[(R)-3-hydroxybutanoate]x + (R)-3-((R)-3-Hydroxybutanoyloxy)butanoate (R05118, EC 3.1.1.75). Catalysed by poly(3-hydroxybutyrate) depolymerase: AM2010_2636.
- Propanoyl-CoA <=> Enzyme N6-(S-propyldihydrolipoyl)lysine. Propanoyl-CoA + Enzyme N6-(dihydrolipoyl)lysine <=> CoA + Enzyme N6-(S-propyldihydrolipoyl)lysine (R10998, EC 2.3.1.168). Catalysed by 2-oxoisovalerate dehydrogenase E2 component (dihydrolipoyl transacylase): AM2010_1059.
- 2-Chloro-3-oxoadipate <=> 2,5-Dichloro-4-oxohex-2-enedioate. 2,5-Dichloro-4-oxohex-2-enedioate + 2 NADH + 2 H+ <=> 2-Chloro-3-oxoadipate + Hydrochloric acid + 2 NAD+ (R06848, EC 1.3.1.32). Catalysed by maleylacetate reductase: AM2010_942.
- 2,5-Dichloro-4-oxohex-2-enedioate <=> 2,5-Dichloro-carboxymethylenebut-2-en-4-olide. 2,5-Dichloro-carboxymethylenebut-2-en-4-olide + H2O <=> 2,5-Dichloro-4-oxohex-2-enedioate (R06835, EC 3.1.1.45). Catalysed by carboxymethylenebutenolidase: AM2010_1952, AM2010_2240, AM2010_941.
- 2,3,5-Trichloro-cis,cis-muconate <=> 3,4,6-Trichlorocatechol. 3,4,6-Trichlorocatechol + Oxygen <=> 2,3,5-Trichloro-cis,cis-muconate (R06833, EC 1.13.11.-). Catalysed by chlorocatechol 1,2-dioxygenase: AM2010_940.
- L-Glutamate <=> L-Glutamine. L-Glutamine + H2O <=> L-Glutamate + Ammonia (R00256, EC 3.5.1.2, 6.3.5.5). Catalysed by carbamoyl-phosphate synthase large subunit: AM2010_834; carbamoyl-phosphate synthase small subunit: AM2010_832; phosphoribosylformylglycinamidine synthase subunit PurQ / glutaminase: AM2010_1416.
- L-Glutamate <=> D-Glutamate (R00260, EC 5.1.1.3). Catalysed by glutamate racemase: AM2010_1024.
- 2-Oxoglutarate <=> L-Glutamate. 2 L-Glutamate + NADP+ <=> L-Glutamine + 2-Oxoglutarate + NADPH + H+ (R00114, EC 1.4.1.13). Catalysed by glutamate synthase (NADPH) large chain: AM2010_2645; glutamate synthase (NADPH) small chain: AM2010_2646.
- L-Glutamate <=> (S)-1-Pyrroline-5-carboxylate. (S)-1-Pyrroline-5-carboxylate + NAD+ + 2 H2O <=> L-Glutamate + NADH + H+ (R00707, EC 1.2.1.88). Catalysed by RHH-type transcriptional regulator, proline utilization regulon repressor / proline dehydrogenase / delta 1-pyrroline-5-carboxylate dehydrogenase: AM2010_2320.
- 2-Oxoglutarate <=> L-Glutamate. L-Glutamate + NAD+ + H2O <=> 2-Oxoglutarate + Ammonia + NADH + H+ (R00243, EC 1.4.1.2). Catalysed by glutamate dehydrogenase: AM2010_2357.
- (4R)-4-Hydroxy-2-oxoglutarate <=> L-erythro-4-Hydroxyglutamate. L-erythro-4-Hydroxyglutamate + 2-Oxoglutarate <=> (4R)-4-Hydroxy-2-oxoglutarate + L-Glutamate (R05052, EC 2.6.1.1). Catalysed by aspartate aminotransferase: AM2010_2431.
- L-erythro-4-Hydroxyglutamate <=> L-1-Pyrroline-3-hydroxy-5-carboxylate. L-1-Pyrroline-3-hydroxy-5-carboxylate + NAD+ + 2 H2O <=> L-erythro-4-Hydroxyglutamate + NADH + H+ (R04444, EC 1.2.1.88). Catalysed by RHH-type transcriptional regulator, proline utilization regulon repressor / proline dehydrogenase / delta 1-pyrroline-5-carboxylate dehydrogenase: AM2010_2320.
- L-erythro-4-Hydroxyglutamate <=> L-1-Pyrroline-3-hydroxy-5-carboxylate. L-1-Pyrroline-3-hydroxy-5-carboxylate + NADP+ + 2 H2O <=> L-erythro-4-Hydroxyglutamate + NADPH + H+ (R04445, EC 1.2.1.88). Catalysed by RHH-type transcriptional regulator, proline utilization regulon repressor / proline dehydrogenase / delta 1-pyrroline-5-carboxylate dehydrogenase: AM2010_2320.
- L-erythro-4-Hydroxyglutamate <=> L-4-Hydroxyglutamate semialdehyde. L-erythro-4-Hydroxyglutamate + NADH + H+ <=> L-4-Hydroxyglutamate semialdehyde + NAD+ + H2O (R05051, EC 1.2.1.88). Catalysed by RHH-type transcriptional regulator, proline utilization regulon repressor / proline dehydrogenase / delta 1-pyrroline-5-carboxylate dehydrogenase: AM2010_2320.
- Glycine <=> L-Threonine. L-Threonine <=> Glycine + Acetaldehyde (R00751, EC 4.1.2.48). Catalysed by threonine aldolase: AM2010_2132.
- L-Threonine <=> L-2-Amino-3-oxobutanoic acid. L-Threonine + NAD+ <=> L-2-Amino-3-oxobutanoic acid + NADH + H+ (R01465, EC 1.1.1.103). Catalysed by threonine 3-dehydrogenase: AM2010_2433.
- L-Aspartate <=> D-Aspartate (R00491, EC 5.1.1.13). Catalysed by aspartate racemase: AM2010_1268.
- Pyruvate <=> (S)-Lactate. (S)-Lactate + 2 Ferricytochrome c <=> Pyruvate + 2 Ferrocytochrome c + 2 H+ (R00196, EC 1.1.2.3). Catalysed by L-lactate dehydrogenase (cytochrome): AM2010_565.
- Acetate <=> Acetyl adenylate. ATP + Acetate <=> Diphosphate + Acetyl adenylate (R00316, EC 6.2.1.1). Catalysed by acetyl-CoA synthetase: AM2010_859.
- Acetyl adenylate <=> Acetyl-CoA. Acetyl adenylate + CoA <=> AMP + Acetyl-CoA (R00236, EC 6.2.1.1). Catalysed by acetyl-CoA synthetase: AM2010_859.
- alpha-D-Ribose 1,2-cyclic phosphate 5-phosphate <=> D-Ribose 1,5-bisphosphate. alpha-D-Ribose 1,2-cyclic phosphate 5-phosphate + H2O <=> D-Ribose 1,5-bisphosphate (R10205, EC 3.1.4.55). Catalysed by phosphoribosyl 1,2-cyclic phosphate phosphodiesterase: AM2010_956.
- Pyruvate <=> L-Cysteine. L-Cysteine + H2O <=> Hydrogen sulfide + Pyruvate + Ammonia (R00782, EC 4.4.1.13). Catalysed by cysteine-S-conjugate beta-lyase: AM2010_458.
- L-Cystine <=> Thiocysteine. L-Cystine + H2O <=> Pyruvate + Ammonia + Thiocysteine (R02408, EC 4.4.1.13). Catalysed by cysteine-S-conjugate beta-lyase: AM2010_458.
- L-Cysteate <=> 3-Sulfopyruvate. L-Cysteate + 2-Oxoglutarate <=> 3-Sulfopyruvate + L-Glutamate (R02433, EC 2.6.1.1). Catalysed by aspartate aminotransferase: AM2010_2431.
- D-Alanine <=> D-Alanyl-D-alanine. ATP + 2 D-Alanine <=> ADP + Orthophosphate + D-Alanyl-D-alanine (R01150, EC 6.3.2.4). Catalysed by D-alanine-D-alanine ligase: AM2010_1323, AM2010_1325, AM2010_441.
- Pyruvate <=> Mercaptopyruvate. Mercaptopyruvate + Thioredoxin <=> Hydrogen sulfide + Pyruvate + Thioredoxin disulfide (R03105, EC 2.8.1.2). Catalysed by thiosulfate/3-mercaptopyruvate sulfurtransferase: AM2010_459.
- 3-Sulfinylpyruvate <=> 3-Sulfino-L-alanine. 3-Sulfino-L-alanine + 2-Oxoglutarate <=> 3-Sulfinylpyruvate + L-Glutamate (R02619, EC 2.6.1.1). Catalysed by aspartate aminotransferase: AM2010_2431.
- L-Cysteine + [Enzyme]-cysteine <=> [Enzyme]-S-sulfanylcysteine. [Enzyme]-cysteine + L-Cysteine <=> [Enzyme]-S-sulfanylcysteine + L-Alanine (R07460, EC 2.8.1.7). Catalysed by cysteine desulfurase: AM2010_1167, AM2010_1168.
- Mercaptopyruvate <=> L-Cysteine. L-Cysteine + 2-Oxoglutarate <=> Mercaptopyruvate + Glutamate (R00896, EC 2.6.1.1). Catalysed by aspartate aminotransferase: AM2010_2431.
- Phosphoenolpyruvate <=> Pyruvate. Nucleoside triphosphate + Pyruvate <=> NDP + Phosphoenolpyruvate (R02320, EC 2.7.1.40). Catalysed by pyruvate kinase: AM2010_1975.
- Oxaloacetate <=> L-Aspartate. L-Aspartate + H2O + Oxygen <=> Oxaloacetate + Ammonia + Hydrogen peroxide (R00357, EC 1.4.3.16). Catalysed by L-aspartate oxidase: AM2010_2512.
- Glyoxylate <=> Glycolate. Glycolate + NAD+ <=> Glyoxylate + NADH + H+ (R00717, EC 1.1.1.26). Catalysed by glyoxylate reductase: AM2010_1314.
- 2-Oxoglutarate <=> Succinyl-CoA. 2-Oxoglutarate + CoA + NAD+ <=> Succinyl-CoA + CO2 + NADH + H+ (R08549, EC 1.2.1.105). Catalysed by 2-oxoglutarate dehydrogenase E1 component: AM2010_538; dihydrolipoyl dehydrogenase: AM2010_535, AM2010_925; 2-oxoglutarate dehydrogenase E2 component (dihydrolipoamide succinyltransferase): AM2010_537.
- D-Glutamate <=> D-Glutamine. D-Glutamine + H2O <=> D-Glutamate + Ammonia (R01579, EC 3.5.1.2). Catalysed by phosphoribosylformylglycinamidine synthase subunit PurQ / glutaminase: AM2010_1416.
- 2-Methylpropanoyl-CoA <=> 2-Methylprop-2-enoyl-CoA. 2-Methylpropanoyl-CoA + Acceptor <=> 2-Methylprop-2-enoyl-CoA + Reduced acceptor (R02661, EC 1.3.8.7). Catalysed by acyl-CoA dehydrogenase: AM2010_1620, AM2010_1657, AM2010_193, AM2010_195, AM2010_2426.
- 2-Methylprop-2-enoyl-CoA <=> (S)-3-Hydroxyisobutyryl-CoA. 2-Methylprop-2-enoyl-CoA + H2O <=> (S)-3-Hydroxyisobutyryl-CoA (R04224, EC 4.2.1.17). Catalysed by enoyl-CoA hydratase: AM2010_2559.
- (S)-3-Hydroxyisobutyrate <=> (S)-Methylmalonate semialdehyde. (S)-3-Hydroxyisobutyrate + NAD+ <=> (S)-Methylmalonate semialdehyde + NADH + H+ (R05066, EC 1.1.1.31). Catalysed by 3-hydroxyisobutyrate dehydrogenase: AM2010_2558.
- (S)-Methylmalonate semialdehyde <=> Propanoyl-CoA. (S)-Methylmalonate semialdehyde + CoA + NAD+ <=> Propanoyl-CoA + CO2 + NADH + H+ (R00935, EC 1.2.1.27). Catalysed by malonate-semialdehyde dehydrogenase (acetylating) / methylmalonate-semialdehyde dehydrogenase: AM2010_2564.
- 2-Methylpropanoyl-CoA <=> [Dihydrolipoyllysine-residue (2-methylpropanoyl)transferase] S-(2-methylpropanoyl)dihydrolipoyllysine. 2-Methylpropanoyl-CoA + Enzyme N6-(dihydrolipoyl)lysine <=> CoA + [Dihydrolipoyllysine-residue (2-methylpropanoyl)transferase] S-(2-methylpropanoyl)dihydrolipoyllysine (R02662, EC 2.3.1.168). Catalysed by 2-oxoisovalerate dehydrogenase E2 component (dihydrolipoyl transacylase): AM2010_1059.
- D-Phenylalanine <=> Phenylpyruvate. D-Phenylalanine + H2O + Quinone <=> Phenylpyruvate + Ammonia + Hydroquinone (R01374, EC 1.4.5.1). Catalysed by D-amino-acid dehydrogenase: AM2010_467.
- Phenylpyruvate <=> 2-Hydroxyphenylacetate. Phenylpyruvate + Oxygen <=> 2-Hydroxyphenylacetate + CO2 (R01372, EC 1.13.11.27). Catalysed by 4-hydroxyphenylpyruvate dioxygenase: AM2010_988.
- 2-Phenylacetamide <=> Phenylacetic acid. 2-Phenylacetamide + H2O <=> Phenylacetic acid + Ammonia (R02540, EC 3.5.1.4). Catalysed by amidase: AM2010_533.
- Phenylacetic acid <=> Phenylacetaldehyde. Phenylacetaldehyde + NAD+ + H2O <=> Phenylacetic acid + NADH + H+ (R02536, EC 1.2.1.39). Catalysed by phenylacetaldehyde dehydrogenase: AM2010_1953.
- L-Phenylalanine <=> 2-Phenylacetamide. L-Phenylalanine + Oxygen <=> 2-Phenylacetamide + CO2 (R00698, EC 1.11.1.21). Catalysed by catalase-peroxidase: AM2010_1957.
- L-Phenylalanine <=> L-Tyrosine. Tetrahydrobiopterin + L-Phenylalanine + Oxygen <=> Dihydrobiopterin + L-Tyrosine + H2O (R01795, EC 1.14.16.1). Catalysed by phenylalanine-4-hydroxylase: AM2010_2630.
- 4-Hydroxyphenylacetaldehyde <=> 4-Hydroxyphenylacetate. 4-Hydroxyphenylacetaldehyde + NAD+ + H2O <=> 4-Hydroxyphenylacetate + NADH + H+ (R02695, EC 1.2.1.39). Catalysed by phenylacetaldehyde dehydrogenase: AM2010_1953.
